Reactions with no subsystem in an organism or community that the file does not name
Subsystem of SRR9205627.asm1 (Gibbons-Lab/2021_microbiome_course_data), a genome-scale metabolic model of an organism or community that the file does not name. It holds 45 reactions and 34 genes.

1. Aryl alcohol dehydrogenase (AALDH)
   Nicotinamide adenine dinucleotide - reduced + Phenylacetaldehyde <-> Nicotinamide adenine dinucleotide + Phenylethyl alcohol  (cytosol)
   Genes: k141_87_82

2. Phosphoadenylyl selenate reductase  thioredoxin (ADSELR)
   3'-Phosphoadenylylselenate + Reduced thioredoxin -> 2 H+ + Adenosine 3',5'-bisphosphate + Selenite + Oxidized thioredoxin  (cytosol)
   Genes: k141_122_80 or k141_39_111

3. Phosphomethylpyrimidine synthase (AHMMPS2)
   5-amino-1-(5-phospho-D-ribosyl)imidazole + S-Adenosyl-L-methionine -> 4-Amino-2-methyl-5-phosphomethylpyrimidine + Carbon monoxide + 5'-Deoxyadenosine + Formate + H+ + L-Methionine  (cytosol)
   Genes: k141_124_161

4. 4-amino-5-hydroxymethyl-2-methylpyrimidine 5-phosphotransferase (ATP) (AHMMPDPT)
   4-Amino-2-methyl-5-phosphomethylpyrimidine + ATP -> 2-Methyl-4-amino-5-hydroxymethylpyrimidine diphosphate + ADP + H+  (cytosol)

5. Biomass reaction (Growth)
   0.000223 10-Formyltetrahydrofolate + 0.513689 L-Alanine + 0.000223 S-Adenosyl-L-methionine + 0.295792 L-Arginine + 0.241055 L-Asparagine + 0.241055 L-Aspartate + 54.1248 ATP + 0.005205 Calcium + 0.005205 Chloride + 0.000576 Coenzyme A + 0.0001 Co2+ + 0.133508 CTP + 0.000709 Copper + 0.09158 L-Cysteine + 0.026166 DATP + 0.027017 DCTP + 0.027017 DGTP + 0.026166 DTTP + 0.000223 Flavin adenine dinucleotide oxidized + 0.006715 Fe2+ + 0.007808 Iron (Fe3+) + 0.26316 L-Glutamine + 0.26316 L-Glutamate + 0.612638 Glycine + 0.215096 GTP + 48.6015 H2O + 0.094738 L-Histidine + 0.290529 L-Isoleucine + 0.195193 Potassium + 0.450531 L-Leucine + 0.343161 L-Lysine + 0.153686 L-Methionine + 0.008675 Magnesium + 0.000223 5,10-Methylenetetrahydrofolate + 0.000691 Manganese + 0.0001 Menaquinol 8 + 0.001831 Nicotinamide adenine dinucleotide + 0.000447 Nicotinamide adenine dinucleotide phosphate + 0.185265 L-Phenylalanine + 0.221055 L-Proline + 0.000223 Pyridoxal 5'-phosphate + 0.000223 Riboflavin C17H20N4O6 + 0.215792 L-Serine + 0.004338 Sulfate + 0.000223 5,6,7,8-Tetrahydrofolate + 0.000223 Thiamine diphosphate + 0.253687 L-Threonine + 0.056843 L-Tryptophan + 0.137896 L-Tyrosine + 0.1 Undecaprenyl-diphospho-N-acetylmuramoyl-(N-acetylglucosamine)-L-ala-D-glu-meso-2,6-diaminopimeloyl-D-ala-D-ala + 0.144104 UTP + 0.423162 L-Valine + 0.000341 Zinc -> 53.95 ADP + 53.95 H+ + 53.9457 Phosphate + 0.773903 Diphosphate  (cytosol)

6. Anthranilate synthase (NH3) (ANSN)
   Chorismate + Ammonia -> Anthranilate + H2O + Pyruvate  (cytosol)
   Genes: k141_16_46 and k141_16_47

7. Pyruvate acetaldehydetransferase (decarboxylating) (ACLSa_1)
   2 H+ + Pyruvate + Thiamine diphosphate -> 2-(alpha-Hydroxyethyl)thiamine diphosphate + CO2  (cytosol)
   Genes: k141_73_18 and k141_75_243

8. 2-aceto-2-hydroxybutanoate synthase (ACHBS2)
   2-(alpha-Hydroxyethyl)thiamine diphosphate + 2-Oxobutanoate -> (S)-2-Aceto-2-hydroxybutanoate + H+ + Thiamine diphosphate  (cytosol)
   Genes: k141_73_18 and k141_75_243

9. PDC
   2-(alpha-Hydroxyethyl)thiamine diphosphate <-> Acetaldehyde + Thiamine diphosphate  (cytosol)

10. Acetolactate synthase (ACLSb_1)
   2-(alpha-Hydroxyethyl)thiamine diphosphate + Pyruvate -> (S)-2-Acetolactate + H+ + Thiamine diphosphate  (cytosol)
   Genes: k141_73_18 and k141_75_243

11. L-alanine dehydrogenase (ALAD_L2)
   2 H+ + Nicotinamide adenine dinucleotide - reduced + Ammonia + Pyruvate -> L-Alanine + H2O + Nicotinamide adenine dinucleotide  (cytosol)
   Genes: k141_93_12

12. L-aspartate oxidase (deaminating; oxaloacetate) (ASPO5_2)
   L-Aspartate + H2O + O2 -> Hydrogen peroxide + H+ + Ammonia + Oxaloacetate  (cytosol)
   Genes: k141_24_20

13. Catalase  periplasm (CATpp)
   2 Hydrogen peroxide -> 2 H2O + O2  (periplasm)
   Genes: k141_75_11

14. CTP synthase (NH3) (CTPS1_2)
   ATP + Ammonia + UTP -> ADP + CTP + H+ + Phosphate  (cytosol)
   Genes: k141_58_66

15. FGFT
   N2-Formyl-N1-(5-phospho-D-ribosyl)glycinamide + 2 H+ + 5,6,7,8-Tetrahydrofolate -> N1-(5-Phospho-D-ribosyl)glycinamide + H2O + 5,10-Methenyltetrahydrofolate  (cytosol)
   Genes: k141_124_104 or k141_92_59

16. Flavodoxin reductase (NADPH) (FLDR), EC 1.19.1.1
   Flavodoxin (oxidized) - obsolete + H+ + Nicotinamide adenine dinucleotide phosphate - reduced -> Flavodoxin (reduced) - obsolete + Nicotinamide adenine dinucleotide phosphate  (cytosol)
   Genes: k141_16_31 or k141_25_31

17. Aldose 1 epimerase (GALM)
   D-Galactose <-> Alpha D galactose  (cytosol)
   Genes: k141_60_14

18. Galactokinase (GALK2)
   Alpha D galactose + ATP -> ADP + Alpha-D-Galactose 1-phosphate + H+  (cytosol)
   Genes: k141_60_12

19. Glutamine synthetase (GLNS_1)
   ATP + L-Glutamate + Ammonia -> ADP + L-Glutamine + Phosphate  (cytosol)
   Genes: k141_41_447 or k141_58_7

20. Glutamyl tRNA synthetase (GLUTRS_2)
   ATP + L-Glutamate + TRNA (Glu) -> AMP + L-Glutamyl-tRNA(Glu) + Diphosphate  (cytosol)
   Genes: k141_51_15

21. Histidinol dehydrogenase (HISTDa_1)
   L-Histidinol + Nicotinamide adenine dinucleotide -> 2 H+ + L-Histidinal + Nicotinamide adenine dinucleotide - reduced  (cytosol)
   Genes: k141_122_62

22. Histidinal dehydrogenase (HISTDb_1)
   H2O + L-Histidinal + Nicotinamide adenine dinucleotide -> H+ + L-Histidine + Nicotinamide adenine dinucleotide - reduced  (cytosol)
   Genes: k141_122_62

23. Hydroxymethylbilane synthase (HMBS_1)
   H2O + 4 Porphobilinogen -> 4 H+ + Hydroxymethylbilane + 4 Ammonia  (cytosol)

24. 2C-methyl-D-erythritol 2,4 cyclodiphosphate dehydratase (FRDX) (MECDPDH3_syn)
   2-C-methyl-D-erythritol 2,4-cyclodiphosphate + 2 Reduced ferredoxin + H+ -> 2 Oxidized ferredoxin + 1-hydroxy-2-methyl-2-(E)-butenyl 4-diphosphate + H2O  (cytosol)
   Genes: k141_28_2

25. NADH peroxidase (NADHPO), EC 1.11.1.1
   Hydrogen peroxide + H+ + Nicotinamide adenine dinucleotide - reduced -> 2 H2O + Nicotinamide adenine dinucleotide  (cytosol)
   Genes: k141_85_7 or (k141_26_52 and k141_26_53)

26. NADH oxidase (NOX), EC 1.6.3.1, 1.6.3.3
   H+ + Nicotinamide adenine dinucleotide - reduced + O2 -> Hydrogen peroxide + Nicotinamide adenine dinucleotide  (cytosol)
   Genes: k141_85_7

27. Naphthoate synthase a (NPHSa)
   H+ + O-Succinylbenzoyl-CoA -> 1,4-Dihydroxy-2-naphthoyl-CoA + H2O  (cytosol)
   Genes: k141_96_22

28. Naphthoate synthase b (NPHSb)
   1,4-Dihydroxy-2-naphthoyl-CoA + H2O -> Coenzyme A + 1,4-Dihydroxy-2-naphthoate + H+  (cytosol)

29. Pyrodoxine-5-phosphate synthase a (PDX5PSa)
   Nicotinamide adenine dinucleotide + O-Phospho-4-hydroxy-L-threonine -> 2-Amino-3-oxo-4-phosphonooxybutyrate + H+ + Nicotinamide adenine dinucleotide - reduced  (cytosol)
   Genes: k141_119_97

30. Pyrodoxine-5-phosphate synthase b (PDX5PSb)
   2-Amino-3-oxo-4-phosphonooxybutyrate + H+ -> 3-Amino-2-oxopropyl phosphate + CO2  (cytosol)

31. Pyrodoxine-5-phosphate synthase c (PDX5PSc)
   3-Amino-2-oxopropyl phosphate + 1-deoxy-D-xylulose 5-phosphate <-> 2 H2O + H+ + Pyridoxine 5'-phosphate + Phosphate  (cytosol)
   Genes: k141_49_84

32. Prenyl transferase (PREN)
   Farnesyl diphosphate + 4 Isopentenyl diphosphate -> All-trans-Heptaprenyl diphosphate + 4 Diphosphate  (cytosol)
   Genes: k141_43_6

33. Tryptophan synthase (TRPS3_1)
   C'-(3-Indolyl)-glycerol 3-phosphate -> Glyceraldehyde 3-phosphate + Indole  (cytosol)
   Genes: k141_16_42 and k141_16_48

34. Tryptophan synthase (TRPS2_1)
   Indole + L-Serine <-> H2O + L-Tryptophan  (cytosol)
   Genes: k141_16_42 and k141_16_48

35. Aromatic amino acid aminotransferase phenylalanine (araphe3)
   Indolepyruvate + L-Phenylalanine <-> Phenylpyruvate + L-Tryptophan  (cytosol)
   Genes: k141_57_11

36. Aromatic amino acid aminotransferase phenylalanine (araphe1)
   4-Methyl-2-oxopentanoate + L-Phenylalanine <-> L-Leucine + Phenylpyruvate  (cytosol)
   Genes: k141_57_11

37. Aromatic amino acid aminotransferase tryptophan (aratry1)
   4-Methyl-2-oxopentanoate + L-Tryptophan <-> Indolepyruvate + L-Leucine  (cytosol)
   Genes: k141_57_11

38. Aromatic amino acid aminotransferase tryptophan (aratry2)
   (S)-3-Methyl-2-oxopentanoate + L-Tryptophan <-> L-Isoleucine + Indolepyruvate  (cytosol)
   Genes: k141_57_11

39. Aromatic amino acid aminotransferase phenylalanine (araphe2)
   (S)-3-Methyl-2-oxopentanoate + L-Phenylalanine <-> L-Isoleucine + Phenylpyruvate  (cytosol)
   Genes: k141_57_11

40. Aromatic amino acid aminotransferase tyrosine (aratyr2)
   (S)-3-Methyl-2-oxopentanoate + L-Tyrosine <-> 3-(4-Hydroxyphenyl)pyruvate + L-Isoleucine  (cytosol)
   Genes: k141_57_11

41. Aromatic amino acid aminotransferase tyrosine (aratyr1)
   4-Methyl-2-oxopentanoate + L-Tyrosine <-> 3-(4-Hydroxyphenyl)pyruvate + L-Leucine  (cytosol)
   Genes: k141_57_11

42. Aromatic amino acid aminotransferase tyrosine (aratyr3)
   Phenylpyruvate + L-Tyrosine <-> 3-(4-Hydroxyphenyl)pyruvate + L-Phenylalanine  (cytosol)
   Genes: k141_57_11

43. Aromatic amino acid aminotransferase tyrosine (aratyr4)
   Indolepyruvate + L-Tyrosine <-> 3-(4-Hydroxyphenyl)pyruvate + L-Tryptophan  (cytosol)
   Genes: k141_57_11

44. Glycine oxidoreductase (NADH) (GOR1)
   Glyoxylate + 2 H+ + Nicotinamide adenine dinucleotide - reduced + Ammonia -> Glycine + H2O + Nicotinamide adenine dinucleotide  (cytosol)
   Genes: k141_93_12

45. Glycine oxidase (GOX)
   Glycine + H2O + O2 -> Glyoxylate + Hydrogen peroxide + H+ + Ammonia  (cytosol)
   Genes: k141_124_160

Genes: k141_87_82, k141_73_18, k141_75_243, k141_122_80, k141_39_111, k141_124_161, k141_93_12, k141_16_46, k141_16_47, k141_24_20, k141_75_11, k141_58_66, k141_124_104, k141_92_59, k141_16_31, k141_25_31, k141_60_12, k141_60_14, k141_41_447, k141_58_7, k141_51_15, k141_124_160, k141_122_62, k141_28_2, k141_85_7, k141_26_52, k141_26_53, k141_96_22, k141_119_97, k141_49_84, k141_43_6, k141_16_42, k141_16_48, k141_57_11